Lreu_merged (Lactobacillus_reuteri_MM41A_GEM): Pyruvate metabolism
Organism: Limosilactobacillus reuteri
5 reactions and 15 genes.
The model file names no subsystems; reactions are grouped by the subsystem or pathway that their identifiers have in BiGG, VMH, KEGG or MetaCyc, so a group may be only a fragment of its pathway.

1. Acetate kinase (ACKr), EC 2.7.2.1, 2.7.2.15
   Acetate + ATP <-> Acetyl phosphate + ADP  (cytosol)
   Genes: ((LLMG_RS11480_missing or MBLCLPDI_00611) or (b1849_missing or MBLCLPDI_00611 or b3115_missing)) or (MBLCLPDI_00611 or lp_0210_missing or lp_0310_missing)

2. Phosphotransacetylase (PTAr), EC 2.3.1.8
   Acetyl-CoA + Phosphate <-> Acetyl phosphate + CoA  (cytosol)
   Genes: MBLCLPDI_00439 or b2458_missing

3. Alcohol dehydrogenase (ethanol) (ALCD2x), EC 1.1.1.1, 1.1.1.71
   Ethanol + NAD+ <-> Acetaldehyde + H+ + NADH  (cytosol)
   Genes: ((MBLCLPDI_01747 or MBLCLPDI_00350) or (MBLCLPDI_00350 or MBLCLPDI_01648)) or (MBLCLPDI_01747 or lp_1665_missing or MBLCLPDI_00350)

4. Acetaldehyde dehydrogenase (acetylating) (ACALD), EC 1.2.1.10
   Acetaldehyde + CoA + NAD+ <-> Acetyl-CoA + H+ + NADH  (cytosol)
   Genes: (b0351_missing or MBLCLPDI_00350) or (MBLCLPDI_00350 or lp_0329_missing)

5. D-lactate dehydrogenase (LDH_D), EC 1.1.1.28
   D-Lactate + NAD+ <-> H+ + NADH + Pyruvate  (cytosol)
   Genes: MBLCLPDI_01848